One subsystem of iNaus (maureencarey/paradigm), a genome-scale metabolic model of an organism or community that the file does not name: 4 reactions.
The model file names no subsystems; reactions are grouped by the subsystem or pathway that their identifiers have in BiGG, VMH, KEGG or MetaCyc, so a group may be only a fragment of its pathway.

- 2-Oxobutanoate + Coenzyme A + Nicotinamide adenine dinucleotide -> CO2 + Nicotinamide adenine dinucleotide - reduced + Propanoyl-CoA in the cytoplasm. 2-Oxobutanoate dehydrogenase, cytosolic, no gene assigned.
- Oxidized ferredoxin + Glycolate -> Reduced ferredoxin + Glyoxylate in the cytoplasm. Glycolate dehydrogenase, no gene assigned.
- Acetyl-CoA + Glycine -> L-2-Amino-3-oxobutanoate + Coenzyme A + H+ in the cytoplasm. Acetyl-CoA:glycine C-acetyltransferase (EC 2.3.1.37, 2.3.1.29), no gene assigned.
- Glycine + H+ + Succinyl-CoA -> 5-Amino-4-oxopentanoate + CO2 + Coenzyme A in the cytoplasm. 5 aminolevulinate synthase (EC 2.3.1.37), no gene assigned.

Subsystem: Glycine, serine and threonine metabolism